638_or_mb1_mdr_rdr_dp_mb2_lib_bz_fix (emmaatlls/git_repository_emma): Glycerophospholipid metabolism
Organism: an organism or community that the file does not name
122 reactions and 21 genes.
The model file names no subsystems; reactions are grouped by the subsystem or pathway that their identifiers have in BiGG, VMH, KEGG or MetaCyc, so a group may be only a fragment of its pathway.

- Dodecanoyl-ACP (n-C12:0ACP) + H+ + Phosphate -> Acyl carrier protein + Dodecanoly-phosphate (n-C12:0) in the cytosol. Acyl-(acyl carrier protein):phosphate acyltransferase (C12:0), encoded by PIEJJB_00708.
- Dodecanoly-phosphate (n-C12:0) + H2O -> Dodecanoate (n-C12:0) + 2 H+ + Phosphate in the cytosol. Acylphosphatase (C12:0), encoded by PIEJJB_03588.
- 2-Acyl-sn-glycero-3-phosphoethanolamine (n-C12:0) + ATP + Dodecanoate (n-C12:0) -> AMP + Phosphatidylethanolamine (didodecanoyl, n-C12:0) + Diphosphate in the cytosol. 2-acyl-glycerophospho-ethanolamine acyltransferase (n-C12:0), encoded by PIEJJB_02308.
- 2-Acyl-sn-glycero-3-phosphoglycerol (n-C12:0) + ATP + Dodecanoate (n-C12:0) -> AMP + Phosphatidylglycerol (didodecanoyl, n-C12:0) + Diphosphate in the cytosol. 2-acyl-glycerophospho-glycerol acyltransferase (n-C12:0), encoded by PIEJJB_02308.
- H+ + Myristoyl-ACP (n-C14:0ACP) + Phosphate -> Acyl carrier protein + Tetradecanoyl-phosphate (n-C14:0) in the cytosol. Acyl-(acyl carrier protein):phosphate acyltransferase (C14:0), encoded by PIEJJB_00708.
- H2O + Tetradecanoyl-phosphate (n-C14:0) -> 2 H+ + Phosphate + Tetradecanoate (n-C14:0) in the cytosol. Acylphosphatase (C14:0), encoded by PIEJJB_03588.
- 2-Acyl-sn-glycero-3-phosphoglycerol (n-C14:0) + ATP + Tetradecanoate (n-C14:0) -> AMP + Phosphatidylglycerol (ditetradecanoyl, n-C14:0) + Diphosphate in the cytosol. 2-acyl-glycerophospho-glycerol acyltransferase (n-C14:0), encoded by PIEJJB_02308.
- H+ + Phosphate + Cis-tetradec-7-enoyl-[acyl-carrier protein] (n-C14:1) -> Acyl carrier protein + Tetradecanoyl-phosphate (n-C14:1) in the cytosol. Acyl-(acyl carrier protein):phosphate acyltransferase (C14:1), encoded by PIEJJB_00708.
- Glycerol 3-phosphate + Tetradecanoyl-phosphate (n-C14:1) -> 1-tetradec-7-enoyl-sn-glycerol 3-phosphate + H+ + Phosphate in the cytosol. Acyl-phosphate:glycerol-3-phosphate acyltransferase (C14:1), no gene assigned.
- 1-tetradec-7-enoyl-sn-glycerol 3-phosphate + Cis-tetradec-7-enoyl-[acyl-carrier protein] (n-C14:1) -> Acyl carrier protein + 1,2-ditetradec-7-enoyl-sn-glycerol 3-phosphate in the cytosol. 1-tetradec-7-enoyl-sn-glycerol 3-phosphate O-acyltransferase (n-C14:1) (EC 2.3.1.51), no gene assigned.
- CTP + H+ + 1,2-ditetradec-7-enoyl-sn-glycerol 3-phosphate -> CDP-1,2-ditetradec-7-enoylglycerol + Diphosphate in the cytosol. CDP-diacylglycerol synthetase (n-C14:1) (EC 2.7.7.41), no gene assigned.
- CDP-1,2-ditetradec-7-enoylglycerol + Glycerol 3-phosphate -> CMP + H+ + Phosphatidylglycerophosphate (ditetradec-7-enoyl, n-C14:1) in the cytosol. Phosphatidylglycerol synthase (n-C14:1), no gene assigned.
- CDP-1,2-ditetradec-7-enoylglycerol + L-Serine -> CMP + H+ + Phosphatidylserine (ditetradec-7-enoyl, n-C14:1) in the cytosol. Phosphatidylserine syntase (n-C14:1), no gene assigned.
- H+ + Phosphatidylserine (ditetradec-7-enoyl, n-C14:1) -> CO2 + Phosphatidylethanolamine (ditetradec-7-enoyl, n-C14:1) in the cytosol. Phosphatidylserine decarboxylase (n-C14:1), no gene assigned.
- H2O + Tetradecanoyl-phosphate (n-C14:1) -> 2 H+ + Phosphate + Tetradecenoate (n-C14:1) in the cytosol. Acylphosphatase (C14:1), encoded by PIEJJB_03588.
- 2-Acyl-sn-glycero-3-phosphoethanolamine (n-C14:1) + ATP + Tetradecenoate (n-C14:1) -> AMP + Phosphatidylethanolamine (ditetradec-7-enoyl, n-C14:1) + Diphosphate in the cytosol. 2-acyl-glycerophospho-ethanolamine acyltransferase (n-C14:1), encoded by PIEJJB_02308.
- 2-Acyl-sn-glycero-3-phosphoglycerol (n-C14:1) + ATP + Tetradecenoate (n-C14:1) -> AMP + Phosphatidylglycerol (ditetradec-7-enoyl, n-C14:1) + Diphosphate in the cytosol. 2-acyl-glycerophospho-glycerol acyltransferase (n-C14:1), encoded by PIEJJB_02308.
- H+ + Palmitoyl-ACP (n-C16:0ACP) + Phosphate -> Acyl carrier protein + Hexadecanoyl-phosphate (n-C16:0) in the cytosol. Acyl-(acyl carrier protein):phosphate acyltransferase (C16:0), encoded by PIEJJB_00708.
- H2O + Hexadecanoyl-phosphate (n-C16:0) -> 2 H+ + Hexadecanoate (n-C16:0) + Phosphate in the cytosol. Acylphosphatase (C16:0), encoded by PIEJJB_03588.
- 2-Acyl-sn-glycero-3-phosphoethanolamine (n-C16:0) + ATP + Hexadecanoate (n-C16:0) -> AMP + Phosphatidylethanolamine (dihexadecanoyl, n-C16:0) + Diphosphate in the cytosol. 2-acyl-glycerophospho-ethanolamine acyltransferase (n-C16:0) (EC 2.3.1.40), encoded by PIEJJB_02308.
- 2-Acyl-sn-glycero-3-phosphoglycerol (n-C16:0) + ATP + Hexadecanoate (n-C16:0) -> AMP + Phosphatidylglycerol (dihexadecanoyl, n-C16:0) + Diphosphate in the cytosol. 2-acyl-glycerophospho-glycerol acyltransferase (n-C16:0), encoded by PIEJJB_02308.
- 2 Phosphatidylglycerol (dihexadecanoyl, n-C16:0) <-> Cardiolipin (tetrahexadecanoyl, n-C16:0) + Glycerol in the cytosol. Cardiolipin synthase (n-C16:0), no gene assigned.
- CDP-1,2-dihexadecanoylglycerol + Phosphatidylglycerol (dihexadecanoyl, n-C16:0) <-> Cardiolipin (tetrahexadecanoyl, n-C16:0) + CMP + H+ in the cytosol. CLS, no gene assigned.
- H+ + Cis-hexadec-9-enoyl-[acyl-carrier protein] (n-C16:1) + Phosphate -> Acyl carrier protein + Hexadecanoyl-phosphate (n-C16:1) in the cytosol. Acyl-(acyl carrier protein):phosphate acyltransferase (C16:1), encoded by PIEJJB_00708.
- H2O + Hexadecanoyl-phosphate (n-C16:1) -> 2 H+ + Hexadecenoate (n-C16:1) + Phosphate in the cytosol. Acylphosphatase (C16:1), encoded by PIEJJB_03588.
- 2-Acyl-sn-glycero-3-phosphoethanolamine (n-C16:1) + ATP + Hexadecenoate (n-C16:1) -> AMP + Phosphatidylethanolamine (dihexadec-9enoyl, n-C16:1) + Diphosphate in the cytosol. 2-acyl-glycerophospho-ethanolamine acyltransferase (n-C16:1), encoded by PIEJJB_02308.
- 2-Acyl-sn-glycero-3-phosphoglycerol (n-C16:1) + ATP + Hexadecenoate (n-C16:1) -> AMP + Phosphatidylglycerol (dihexadec-9-enoyl, n-C16:1) + Diphosphate in the cytosol. 2-acyl-glycerophospho-glycerol acyltransferase (n-C16:1), encoded by PIEJJB_02308.
- H+ + Octadecanoyl-ACP (n-C18:0ACP) + Phosphate -> Acyl carrier protein + Octadecanoyl-phosphate (n-C18:0) in the cytosol. Acyl-(acyl carrier protein):phosphate acyltransferase (C18:0), encoded by PIEJJB_00708.
- Glycerol 3-phosphate + Octadecanoyl-phosphate (n-C18:0) -> 1-octadecanoyl-sn-glycerol 3-phosphate + H+ + Phosphate in the cytosol. Acyl-phosphate:glycerol-3-phosphate acyltransferase (C18:0), no gene assigned.
- 1-octadecanoyl-sn-glycerol 3-phosphate + Octadecanoyl-ACP (n-C18:0ACP) -> Acyl carrier protein + 1,2-dioctadecanoyl-sn-glycerol 3-phosphate in the cytosol. 1-octadecanoyl-sn-glycerol 3-phosphate O-acyltransferase (n-C18:0) (EC 2.3.1.51), encoded by PIEJJB_00522.
- CTP + H+ + 1,2-dioctadecanoyl-sn-glycerol 3-phosphate -> CDP-1,2-dioctadecanoylglycerol + Diphosphate in the cytosol. CDP-diacylglycerol synthetase (n-C18:0) (EC 2.7.7.41), no gene assigned.
- CDP-1,2-dioctadecanoylglycerol + Glycerol 3-phosphate -> CMP + H+ + Phosphatidylglycerophosphate (dioctadecanoyl, n-C18:0) in the cytosol. Phosphatidylglycerol synthase (n-C18:0) (EC 2.7.8.5), no gene assigned.
- CDP-1,2-dioctadecanoylglycerol + L-Serine -> CMP + H+ + Phosphatidylserine (dioctadecanoyl, n-C18:0) in the cytosol. Phosphatidylserine syntase (n-C18:0) (EC 2.7.8.8), no gene assigned.
- H+ + Phosphatidylserine (dioctadecanoyl, n-C18:0) -> CO2 + Phosphatidylethanolamine (dioctadecanoyl, n-C18:0) in the cytosol. Phosphatidylserine decarboxylase (n-C18:0) (EC 4.1.1.65), no gene assigned.
- H2O + Octadecanoyl-phosphate (n-C18:0) -> 2 H+ + Octadecanoate (n-C18:0) + Phosphate in the cytosol. Acylphosphatase (C18:0), encoded by PIEJJB_03588.
- 2-Acyl-sn-glycero-3-phosphoethanolamine (n-C18:0) + ATP + Octadecanoate (n-C18:0) -> AMP + Phosphatidylethanolamine (dioctadecanoyl, n-C18:0) + Diphosphate in the cytosol. 2-acyl-glycerophospho-ethanolamine acyltransferase (n-C18:0) (EC 2.3.1.40), encoded by PIEJJB_02308.
- 2-Acyl-sn-glycero-3-phosphoglycerol (n-C18:0) + ATP + Octadecanoate (n-C18:0) -> AMP + Phosphatidylglycerol (dioctadecanoyl, n-C18:0) + Diphosphate in the cytosol. 2-acyl-glycerophospho-glycerol acyltransferase (n-C18:0), encoded by PIEJJB_02308.
- H+ + Cis-octadec-11-enoyl-[acyl-carrier protein] (n-C18:1) + Phosphate -> Acyl carrier protein + Octadecanoyl-phosphate (n-C18:1) in the cytosol. Acyl-(acyl carrier protein):phosphate acyltransferase (C18:1), encoded by PIEJJB_00708.
- H2O + Octadecanoyl-phosphate (n-C18:1) -> 2 H+ + Octadecenoate (n-C18:1) + Phosphate in the cytosol. Acylphosphatase (C18:1), encoded by PIEJJB_03588.
- 2-Acyl-sn-glycero-3-phosphoethanolamine (n-C18:1) + ATP + Octadecenoate (n-C18:1) -> AMP + Phosphatidylethanolamine (dioctadec-11-enoyl, n-C18:1) + Diphosphate in the cytosol. 2-acyl-glycerophospho-ethanolamine acyltransferase (n-C18:1), encoded by PIEJJB_02308.
- 2-Acyl-sn-glycero-3-phosphoglycerol (n-C18:1) + ATP + Octadecenoate (n-C18:1) -> AMP + Phosphatidylglycerol (dioctadec-11-enoyl, n-C18:1) + Diphosphate in the cytosol. 2-acyl-glycerophospho-glycerol acyltransferase (n-C18:1), encoded by PIEJJB_02308.
- 1-hexadecanoyl-sn-glycerol 3-phosphate + Palmitoyl-ACP (n-C16:0ACP) -> Acyl carrier protein + 1,2-dihexadecanoyl-sn-glycerol 3-phosphate in the cytosol. 1-hexadecanoyl-sn-glycerol 3-phosphate O-acyltransferase (n-C16:0) (EC 2.3.1.51), encoded by PIEJJB_00522 or PIEJJB_00630.
- CTP + H+ + 1,2-dihexadecanoyl-sn-glycerol 3-phosphate -> CDP-1,2-dihexadecanoylglycerol + Diphosphate in the cytosol. CDP-diacylglycerol synthetase (n-C16:0) (EC 2.7.7.41), encoded by PIEJJB_03725.
- CDP-1,2-dihexadecanoylglycerol + Glycerol 3-phosphate -> CMP + H+ + Phosphatidylglycerophosphate (dihexadecanoyl, n-C16:0) in the cytosol. Phosphatidylglycerol synthase (n-C16:0) (EC 2.7.8.5), encoded by PIEJJB_00328 or PIEJJB_03777.
- H2O + Phosphatidylglycerophosphate (dihexadecanoyl, n-C16:0) -> Phosphatidylglycerol (dihexadecanoyl, n-C16:0) + Phosphate in the cytosol. Phosphatidylglycerol phosphate phosphatase (n-C16:0) (EC 3.1.3.27), encoded by PIEJJB_01584 or PIEJJB_03610.
- CDP-1,2-dihexadecanoylglycerol + L-Serine -> CMP + H+ + Phosphatidylserine (dihexadecanoyl, n-C16:0) in the cytosol. Phosphatidylserine syntase (n-C16:0) (EC 2.7.8.8), no gene assigned.
- H+ + Phosphatidylserine (dihexadecanoyl, n-C16:0) -> CO2 + Phosphatidylethanolamine (dihexadecanoyl, n-C16:0) in the cytosol. Phosphatidylserine decarboxylase (n-C16:0) (EC 4.1.1.65), no gene assigned.
- 1,2-Diacyl-sn-glycerol (didodecanoyl, n-C12:0) + ATP -> ADP + H+ + 1,2-didodecanoyl-sn-glycerol 3-phosphate in the cytosol. Diacylglycerol kinase (n-C12:0), no gene assigned.
- CTP + H+ + 1,2-didodecanoyl-sn-glycerol 3-phosphate -> CDP-1,2-didodecanoylglycerol + Diphosphate in the cytosol. CDP-diacylglycerol synthetase (n-C12:0) (EC 2.7.7.41), no gene assigned.
- CDP-1,2-didodecanoylglycerol + Glycerol 3-phosphate -> CMP + H+ + Phosphatidylglycerophosphate (didodecanoyl, n-C12:0) in the cytosol. Phosphatidylglycerol synthase (n-C12:0) (EC 2.7.8.5), no gene assigned.
- CDP-1,2-didodecanoylglycerol + L-Serine -> CMP + H+ + Phosphatidylserine (didodecanoyl, n-C12:0) in the cytosol. Phosphatidylserine syntase (n-C12:0) (EC 2.7.8.8), no gene assigned.
- H+ + Phosphatidylserine (didodecanoyl, n-C12:0) -> CO2 + Phosphatidylethanolamine (didodecanoyl, n-C12:0) in the cytosol. Phosphatidylserine decarboxylase (n-C12:0) (EC 4.1.1.65), no gene assigned.
- 1,2-Diacyl-sn-glycerol (ditetradecanoyl, n-C14:0) + ATP -> ADP + H+ + 1,2-ditetradecanoyl-sn-glycerol 3-phosphate in the cytosol. Diacylglycerol kinase (n-C14:0), no gene assigned.
- CTP + H+ + 1,2-ditetradecanoyl-sn-glycerol 3-phosphate -> CDP-1,2-ditetradecanoylglycerol + Diphosphate in the cytosol. CDP-diacylglycerol synthetase (n-C14:0) (EC 2.7.7.41), no gene assigned.
- CDP-1,2-ditetradecanoylglycerol + Glycerol 3-phosphate -> CMP + H+ + Phosphatidylglycerophosphate (ditetradecanoyl, n-C14:0) in the cytosol. Phosphatidylglycerol synthase (n-C14:0), no gene assigned.
- 1,2-Diacyl-sn-glycerol (ditetradec-7-enoyl, n-C14:1) + ATP -> ADP + H+ + 1,2-ditetradec-7-enoyl-sn-glycerol 3-phosphate in the cytosol. Diacylglycerol kinase (n-C14:1), no gene assigned.
- 1,2-Diacyl-sn-glycerol (dihexadecanoyl, n-C16:0) + ATP -> ADP + H+ + 1,2-dihexadecanoyl-sn-glycerol 3-phosphate in the cytosol. Diacylglycerol kinase (n-C16:0) (EC 2.7.1.107), encoded by PIEJJB_00301 or PIEJJB_02529.
- Dihydroxyacetone phosphate + H+ + NADH <-> Glycerol 3-phosphate + NAD+ in the cytosol. Glycerol 3 phosphate dehydrogenase  NAD (EC 1.1.1.8, 1.1.1.94), encoded by PIEJJB_00857.
- Dodecanoyl-ACP (n-C12:0ACP) + Glycerol 3-phosphate -> 1-dodecanoyl-sn-glycerol 3-phosphate + Acyl carrier protein in the cytosol. Glycerol-3-phosphate acyltransferase (C12:0) (EC 2.3.1.15), no gene assigned.
- 1-dodecanoyl-sn-glycerol 3-phosphate + Dodecanoyl-ACP (n-C12:0ACP) -> Acyl carrier protein + 1,2-didodecanoyl-sn-glycerol 3-phosphate in the cytosol. 1-tetradecanoyl-sn-glycerol 3-phosphate O-acyltransferase (n-C12:0) (EC 2.3.1.51), no gene assigned.
- Glycerol 3-phosphate + Cis-hexadec-9-enoyl-[acyl-carrier protein] (n-C16:1) -> 1-hexadec-9-enoyl-sn-glycerol 3-phosphate + Acyl carrier protein in the cytosol. Glycerol-3-phosphate acyltransferase (C16:1) (EC 2.3.1.15), no gene assigned.
- 1-hexadec-9-enoyl-sn-glycerol 3-phosphate + Cis-hexadec-9-enoyl-[acyl-carrier protein] (n-C16:1) -> Acyl carrier protein + 1,2-dihexadec-9-enoyl-sn-glycerol 3-phosphate in the cytosol. 1-hexadec-7-enoyl-sn-glycerol 3-phosphate O-acyltransferase (n-C16:1) (EC 2.3.1.51), encoded by PIEJJB_00522.
- CTP + H+ + 1,2-dihexadec-9-enoyl-sn-glycerol 3-phosphate -> CDP-1,2-dihexadec-9-enoylglycerol + Diphosphate in the cytosol. CDP-diacylglycerol synthetase (n-C16:1) (EC 2.7.7.41), no gene assigned.
- CDP-1,2-dihexadec-9-enoylglycerol + Glycerol 3-phosphate -> CMP + H+ + Phosphatidylglycerophosphate (dihexadec-9-enoyl, n-C16:1) in the cytosol. Phosphatidylglycerol synthase (n-C16:1) (EC 2.7.8.5), no gene assigned.
- CDP-1,2-dihexadec-9-enoylglycerol + L-Serine -> CMP + H+ + Phosphatidylserine (dihexadec-9-enoyl, n-C16:1) in the cytosol. Phosphatidylserine syntase (n-C16:1) (EC 2.7.8.8), no gene assigned.
- H+ + Phosphatidylserine (dihexadec-9-enoyl, n-C16:1) -> CO2 + Phosphatidylethanolamine (dihexadec-9enoyl, n-C16:1) in the cytosol. Phosphatidylserine decarboxylase (n-C16:1) (EC 4.1.1.65), no gene assigned.
- Glycerol 3-phosphate + Cis-octadec-11-enoyl-[acyl-carrier protein] (n-C18:1) -> 1-octadec-11-enoyl-sn-glycerol 3-phosphate + Acyl carrier protein in the cytosol. Glycerol-3-phosphate acyltransferase (C18:1) (EC 2.3.1.15), no gene assigned.
- 1-octadec-11-enoyl-sn-glycerol 3-phosphate + Cis-octadec-11-enoyl-[acyl-carrier protein] (n-C18:1) -> Acyl carrier protein + 1,2-dioctadec-11-enoyl-sn-glycerol 3-phosphate in the cytosol. 1-octadec-7-enoyl-sn-glycerol 3-phosphate O-acyltransferase (n-C18:1) (EC 2.3.1.51), encoded by PIEJJB_00522.
- CTP + H+ + 1,2-dioctadec-11-enoyl-sn-glycerol 3-phosphate -> CDP-1,2-dioctadec-11-enoylglycerol + Diphosphate in the cytosol. CDP-diacylglycerol synthetase (n-C18:1) (EC 2.7.7.41), no gene assigned.
- CDP-1,2-dioctadec-11-enoylglycerol + Glycerol 3-phosphate -> CMP + H+ + Phosphatidylglycerophosphate (dioctadec-11-enoyl, n-C18:1) in the cytosol. Phosphatidylglycerol synthase (n-C18:1) (EC 2.7.8.5), no gene assigned.
- CDP-1,2-dioctadec-11-enoylglycerol + L-Serine -> CMP + H+ + Phosphatidylserine (dioctadec-11-enoyl, n-C18:1) in the cytosol. Phosphatidylserine syntase (n-C18:1) (EC 2.7.8.8), no gene assigned.
- H+ + Phosphatidylserine (dioctadec-11-enoyl, n-C18:1) -> CO2 + Phosphatidylethanolamine (dioctadec-11-enoyl, n-C18:1) in the cytosol. Phosphatidylserine decarboxylase (n-C18:1) (EC 4.1.1.65), no gene assigned.
- Sn-Glycero-3-phosphocholine + H2O -> Choline + Glycerol 3-phosphate + H+ in the cytosol. Glycerophosphodiester phosphodiesterase (Glycerophosphocholine) (EC 3.1.4.2, 3.1.4.46), encoded by PIEJJB_00116 or PIEJJB_03769.
- ATP + Choline -> ADP + Choline phosphate + H+ in the cytosol. Choline kinase (EC 2.7.1.32), encoded by PIEJJB_01910.
- Choline phosphate + H2O -> Choline + Phosphate in the cytosol. Choline phosphate phosphatase (EC 3.1.3.75), no gene assigned.
- 2-hexadec-9-enoyl-sn-glycerol 3-phosphate + H2O -> Glycerol 3-phosphate + 2 H+ + Hexadecenoate (n-C16:1) in the cytosol. Lysophospholipase L2 (2-acylglycerophosphotidate, n-C16:1), encoded by PIEJJB_01395.
- 2-octadec-11-enoyl-sn-glycerol 3-phosphate + H2O -> Glycerol 3-phosphate + 2 H+ + Octadecenoate (n-C18:1) in the cytosol. Lysophospholipase L2 (2-acylglycerophosphotidate, n-C18:1), encoded by PIEJJB_01395.
- 2-Acyl-sn-glycero-3-phosphoethanolamine (n-C12:0) + H2O -> Dodecanoate (n-C12:0) + Sn-Glycero-3-phosphoethanolamine + H+ in the cytosol. Lysophospholipase L2 (2-acylglycerophosphoethanolamine, n-C12:0), encoded by PIEJJB_01395.
- Sn-Glycero-3-phosphoethanolamine + H2O -> Ethanolamine + Glycerol 3-phosphate + H+ in the cytosol. Glycerophosphodiester phosphodiesterase (Glycerophosphoethanolamine) (EC 3.1.4.2, 3.1.4.46), encoded by PIEJJB_00116 or PIEJJB_02311 or PIEJJB_03769.
- 2-Acyl-sn-glycero-3-phosphoethanolamine (n-C14:1) + H2O -> Sn-Glycero-3-phosphoethanolamine + H+ + Tetradecenoate (n-C14:1) in the cytosol. Lysophospholipase L2 (2-acylglycerophosphoethanolamine, n-C14:1), encoded by PIEJJB_01395.
- 2-Acyl-sn-glycero-3-phosphoethanolamine (n-C16:0) + H2O -> Sn-Glycero-3-phosphoethanolamine + H+ + Hexadecanoate (n-C16:0) in the cytosol. Lysophospholipase L2 (2-acylglycerophosphoethanolamine, n-C16:0) (EC 3.1.1.5), encoded by PIEJJB_01395 or PIEJJB_02037.
- 2-Acyl-sn-glycero-3-phosphoethanolamine (n-C16:1) + H2O -> Sn-Glycero-3-phosphoethanolamine + H+ + Hexadecenoate (n-C16:1) in the cytosol. Lysophospholipase L2 (2-acylglycerophosphoethanolamine, n-C16:1), encoded by PIEJJB_01395.
- 2-Acyl-sn-glycero-3-phosphoethanolamine (n-C18:0) + H2O -> Sn-Glycero-3-phosphoethanolamine + H+ + Octadecanoate (n-C18:0) in the cytosol. Lysophospholipase L2 (2-acylglycerophosphoethanolamine, n-C18:0) (EC 3.1.1.5), encoded by PIEJJB_00077 or PIEJJB_01395 or PIEJJB_02037.
- 2-Acyl-sn-glycero-3-phosphoethanolamine (n-C18:1) + H2O -> Sn-Glycero-3-phosphoethanolamine + H+ + Octadecenoate (n-C18:1) in the cytosol. Lysophospholipase L2 (2-acylglycerophosphoethanolamine, n-C18:1), encoded by PIEJJB_01395.
- 2-Acyl-sn-glycero-3-phosphoglycerol (n-C12:0) + H2O -> Dodecanoate (n-C12:0) + Glycerophosphoglycerol + H+ in the cytosol. Lysophospholipase L2 (2-acylglycerophosphoglycerol, n-C12:0), encoded by PIEJJB_01395.
- Glycerophosphoglycerol + H2O -> Glycerol 3-phosphate + Glycerol + H+ in the cytosol. Glycerophosphodiester phosphodiesterase (Glycerophosphoglycerol) (EC 3.1.4.46), encoded by PIEJJB_03769.
- 2-Acyl-sn-glycero-3-phosphoglycerol (n-C14:1) + H2O -> Glycerophosphoglycerol + H+ + Tetradecenoate (n-C14:1) in the cytosol. Lysophospholipase L2 (2-acylglycerophosphoglycerol, n-C14:1), encoded by PIEJJB_01395.
- 2-Acyl-sn-glycero-3-phosphoglycerol (n-C16:0) + H2O -> Glycerophosphoglycerol + H+ + Hexadecanoate (n-C16:0) in the cytosol. Lysophospholipase L2 (2-acylglycerophosphoglycerol, n-C16:0), encoded by PIEJJB_01395.
- 2-Acyl-sn-glycero-3-phosphoglycerol (n-C16:1) + H2O -> Glycerophosphoglycerol + H+ + Hexadecenoate (n-C16:1) in the cytosol. Lysophospholipase L2 (2-acylglycerophosphoglycerol, n-C16:1), encoded by PIEJJB_01395.
- 2-Acyl-sn-glycero-3-phosphoglycerol (n-C18:0) + H2O -> Glycerophosphoglycerol + H+ + Octadecanoate (n-C18:0) in the cytosol. Lysophospholipase L2 (2-acylglycerophosphoglycerol, n-C18:0), encoded by PIEJJB_01395.
- 2-Acyl-sn-glycero-3-phosphoglycerol (n-C18:1) + H2O -> Glycerophosphoglycerol + H+ + Octadecenoate (n-C18:1) in the cytosol. Lysophospholipase L2 (2-acylglycerophosphoglycerol, n-C18:1), encoded by PIEJJB_01395.
- H2O + 1,2-didodecanoyl-sn-glycerol 3-phosphate -> 1,2-Diacyl-sn-glycerol (didodecanoyl, n-C12:0) + Phosphate in the periplasm. Phosphatidate phosphatase (periplasmic, n-C12:0), no gene assigned.
- H2O + 1,2-ditetradec-7-enoyl-sn-glycerol 3-phosphate -> 1,2-Diacyl-sn-glycerol (ditetradec-7-enoyl, n-C14:1) + Phosphate in the periplasm. Phosphatidate phosphatase (periplasmic, n-C14:1), no gene assigned.
- H2O + 1,2-dihexadecanoyl-sn-glycerol 3-phosphate -> 1,2-Diacyl-sn-glycerol (dihexadecanoyl, n-C16:0) + Phosphate in the periplasm. Phosphatidate phosphatase (periplasmic, n-C16:0) (EC 3.1.3.4), no gene assigned.
- H2O + Phosphatidylglycerophosphate (didodecanoyl, n-C12:0) -> Phosphatidylglycerol (didodecanoyl, n-C12:0) + Phosphate in the periplasm. Phosphatidylglycerol phosphate phosphatase (periplasm, n-C14:0) (EC 3.1.3.27), no gene assigned.
- H2O + Phosphatidylglycerol (didodecanoyl, n-C12:0) -> 2-Acyl-sn-glycero-3-phosphoglycerol (n-C12:0) + Dodecanoate (n-C12:0) + H+ in the periplasm. Phospholipase A1 (phosphatidylglycerol, n-C12:0) (periplasm), no gene assigned.
- H2O + Phosphatidylglycerophosphate (ditetradecanoyl, n-C14:0) -> Phosphatidylglycerol (ditetradecanoyl, n-C14:0) + Phosphate in the periplasm. Phosphatidylglycerol phosphate phosphatase (periplasm, n-C14:0), no gene assigned.
- 2 Phosphatidylglycerol (ditetradecanoyl, n-C14:0) <-> Cardiolipin (tetratetradecanoyl, n-C14:0) + Glycerol in the periplasm. Cardiolipin synthase (periplasmic, n-C14:0), no gene assigned.
- Cardiolipin (tetratetradecanoyl, n-C14:0) + H2O -> H+ + 1,2-ditetradecanoyl-sn-glycerol 3-phosphate + Phosphatidylglycerol (ditetradecanoyl, n-C14:0) in the periplasm. Cardiolipin hydrolase (periplasm, n-C14:0), no gene assigned.
- H2O + 1,2-ditetradecanoyl-sn-glycerol 3-phosphate -> 1,2-Diacyl-sn-glycerol (ditetradecanoyl, n-C14:0) + Phosphate in the periplasm. Phosphatidate phosphatase (periplasmic, n-C14:0), no gene assigned.
- H2O + Phosphatidylglycerol (ditetradecanoyl, n-C14:0) -> 2-Acyl-sn-glycero-3-phosphoglycerol (n-C14:0) + H+ + Tetradecanoate (n-C14:0) in the periplasm. Phospholipase A1 (phosphatidylglycerol, n-C14:0) (periplasm), no gene assigned.
- H2O + Phosphatidylglycerophosphate (ditetradec-7-enoyl, n-C14:1) -> Phosphatidylglycerol (ditetradec-7-enoyl, n-C14:1) + Phosphate in the periplasm. Phosphatidylglycerol phosphate phosphatase (periplasm, n-C14:1), no gene assigned.
- H2O + Phosphatidylglycerol (ditetradec-7-enoyl, n-C14:1) -> 2-Acyl-sn-glycero-3-phosphoglycerol (n-C14:1) + H+ + Tetradecenoate (n-C14:1) in the periplasm. Phospholipase A1 (phosphatidylglycerol, n-C14:1) (periplasm), no gene assigned.
- H2O + Phosphatidylglycerophosphate (dihexadecanoyl, n-C16:0) -> Phosphatidylglycerol (dihexadecanoyl, n-C16:0) + Phosphate in the periplasm. Phosphatidylglycerol phosphate phosphatase (periplasm, n-C16:0) (EC 3.1.3.27), no gene assigned.
- H2O + Phosphatidylglycerol (dihexadecanoyl, n-C16:0) -> 2-Acyl-sn-glycero-3-phosphoglycerol (n-C16:0) + H+ + Hexadecanoate (n-C16:0) in the periplasm. Phospholipase A1 (phosphatidylglycerol, n-C16:0) (periplasm), no gene assigned.
- H2O + Phosphatidylglycerophosphate (dihexadec-9-enoyl, n-C16:1) -> Phosphatidylglycerol (dihexadec-9-enoyl, n-C16:1) + Phosphate in the periplasm. Phosphatidylglycerol phosphate phosphatase (periplasm, n-C16:1) (EC 3.1.3.27), no gene assigned.
- H2O + Phosphatidylglycerol (dihexadec-9-enoyl, n-C16:1) -> 2-Acyl-sn-glycero-3-phosphoglycerol (n-C16:1) + H+ + Hexadecenoate (n-C16:1) in the periplasm. Phospholipase A1 (phosphatidylglycerol, n-C16:1) (periplasm), no gene assigned.
- H2O + Phosphatidylglycerophosphate (dioctadecanoyl, n-C18:0) -> Phosphatidylglycerol (dioctadecanoyl, n-C18:0) + Phosphate in the periplasm. Phosphatidylglycerol phosphate phosphatase (periplasm, n-C18:0) (EC 3.1.3.27), no gene assigned.
- H2O + Phosphatidylglycerol (dioctadecanoyl, n-C18:0) -> 2-Acyl-sn-glycero-3-phosphoglycerol (n-C18:0) + H+ + Octadecanoate (n-C18:0) in the periplasm. Phospholipase A1 (phosphatidylglycerol, n-C18:0) (periplasm), no gene assigned.
- H2O + Phosphatidylglycerophosphate (dioctadec-11-enoyl, n-C18:1) -> Phosphatidylglycerol (dioctadec-11-enoyl, n-C18:1) + Phosphate in the periplasm. Phosphatidylglycerol phosphate phosphatase (periplasm, n-C18:1) (EC 3.1.3.27), no gene assigned.
- H2O + Phosphatidylglycerol (dioctadec-11-enoyl, n-C18:1) -> 2-Acyl-sn-glycero-3-phosphoglycerol (n-C18:1) + H+ + Octadecenoate (n-C18:1) in the periplasm. Phospholipase A1 (phosphatidylglycerol, n-C18:1) (periplasm), no gene assigned.
- H2O + 1,2-dihexadec-9-enoyl-sn-glycerol 3-phosphate -> 2-hexadec-9-enoyl-sn-glycerol 3-phosphate + Hexadecenoate (n-C16:1) in the periplasm. Phospholipase A1 (phosphatidate, n-C16:1) (periplasm), no gene assigned.
- H2O + 1,2-dioctadec-11-enoyl-sn-glycerol 3-phosphate -> 2-octadec-11-enoyl-sn-glycerol 3-phosphate + Octadecenoate (n-C18:1) in the periplasm. Phospholipase A1 (phosphatidate, n-C18:1) (periplasm), no gene assigned.
- H2O + Phosphatidylethanolamine (didodecanoyl, n-C12:0) -> 2-Acyl-sn-glycero-3-phosphoethanolamine (n-C12:0) + Dodecanoate (n-C12:0) + H+ in the periplasm. Phospholipase A1 (phosphatidylethanolamine, n-C12:0) (periplasm), no gene assigned.
- H2O + Phosphatidylethanolamine (ditetradec-7-enoyl, n-C14:1) -> 2-Acyl-sn-glycero-3-phosphoethanolamine (n-C14:1) + H+ + Tetradecenoate (n-C14:1) in the periplasm. Phospholipase A1 (phosphatidylethanolamine, n-C14:1) (periplasm), no gene assigned.
- H2O + Phosphatidylethanolamine (dihexadecanoyl, n-C16:0) -> 2-Acyl-sn-glycero-3-phosphoethanolamine (n-C16:0) + H+ + Hexadecanoate (n-C16:0) in the periplasm. Phospholipase A1 (phosphatidylethanolamine, n-C16:0) (periplasm) (EC 3.1.1.32), no gene assigned.
- H2O + Phosphatidylethanolamine (dihexadec-9enoyl, n-C16:1) -> 2-Acyl-sn-glycero-3-phosphoethanolamine (n-C16:1) + H+ + Hexadecenoate (n-C16:1) in the periplasm. Phospholipase A1 (phosphatidylethanolamine, n-C16:1) (periplasm), no gene assigned.
- H2O + Phosphatidylethanolamine (dioctadecanoyl, n-C18:0) -> 2-Acyl-sn-glycero-3-phosphoethanolamine (n-C18:0) + H+ + Octadecanoate (n-C18:0) in the periplasm. Phospholipase A1 (phosphatidylethanolamine, n-C18:0) (periplasm) (EC 3.1.1.32), no gene assigned.
- H2O + Phosphatidylethanolamine (dioctadec-11-enoyl, n-C18:1) -> 2-Acyl-sn-glycero-3-phosphoethanolamine (n-C18:1) + H+ + Octadecenoate (n-C18:1) in the periplasm. Phospholipase A1 (phosphatidylethanolamine, n-C18:1) (periplasm), no gene assigned.
- H2O + 1,2-dioctadecanoyl-sn-glycerol 3-phosphate -> 1-octadecanoyl-sn-glycerol 3-phosphate + H+ + Octadecanoate (n-C18:0) in the periplasm. Phospholipase A2 (phosphatidate, n-C18:0) (periplasm) (EC 3.1.1.4), no gene assigned.
- 1-octadecanoyl-sn-glycerol 3-phosphate + H2O -> Glycerol 3-phosphate + H+ + Octadecanoate (n-C18:0) in the periplasm. Lysophospholipase L1 (2-acylglycerophosphotidate, n-C18:0) (periplasm) (EC 3.1.1.5), no gene assigned.
- 5 H+ + 3 NADH + Sulfite -> 3 H2O + Hydrogen sulfide + 3 NAD+ in the cytosol. Sulfite reductase, encoded by PIEJJB_02750.